AGORA2 Bacillus wiedmannii MM3: Lipopolysaccharide biosynthesis
Organism: Bacillus wiedmannii MM3
3 reactions and 5 genes.

- D-Glycero-D-manno-heptose 1,7-bisphosphate + Water => D-Glycero-D-manno-heptose 1-phosphate + hydrogenphosphate in the cytosol. D-glycero-D-manno-heptose 1,7-bisphosphate phosphatase (EC 3.1.3.82, 3.1.3.83), encoded by BCERE0006_RS10250. MetaNetX MNXR2786.
- CTP + 3-Deoxy-D-manno-2-octulosonate => CMP-3-deoxy-D-manno-octulosonate + Diphosphate in the cytosol. 3-deoxy-manno-octulosonate cytidylyltransferase (EC 2.7.7.38), encoded by WP_000813596.1 or BCERE0006_RS17895. MetaNetX MNXR69298.
- dTDP-4-dehydro-6-deoxy-L-mannose(2-) + proton + Nicotinamide adenine dinucleotide phosphate - reduced <=> dTDP-L-rhamnose + Nicotinamide adenine dinucleotide phosphate in the cytosol. dTDP-4-dehydrorhamnose reductase, reversible (EC 1.1.1.133), encoded by (BCERE0006_RS25015 or BCERE0006_RS06555) or (BCERE0006_RS06555 or BCERE0006_RS25015). MetaNetX MNXR69950.